Cardiolipin Biosynthesis CL(i-12:0/i-24:0/a-13:0/i-22:0) (SMP0054650, PW055558)

Organism: Homo sapiens
Category: Disease

Description
Cardiolipin (CL) is an important component of the inner mitochondrial membrane where it constitutes about 20% of the total lipid composition. It is essential for the optimal function of numerous enzymes that are involved in mitochondrial energy metabolism. (Wikipedia) Cardiolipin biosynthesis occurs mainly in the mitochondria, but there also exists an alternative synthesis route for CDP-diacylglycerol that takes place in the endoplasmic reticulum. This second route may supplement this pathway. All membrane-localized enzymes are coloured dark green in the image. First, dihydroxyacetone phosphate (or glycerone phosphate) from glycolysis is used by the cytosolic enzyme glycerol-3-phosphate dehydrogenase [NAD(+)] to synthesize sn-glycerol 3-phosphate. Second, the mitochondrial outer membrane enzyme glycerol-3-phosphate acyltransferase esterifies an acyl-group to the sn-1 position of sn-glycerol 3-phosphate to form 1-acyl-sn-glycerol 3-phosphate (lysophosphatidic acid or LPA). Third, the enzyme 1-acyl-sn-glycerol-3-phosphate acyltransferase converts LPA into phosphatidic acid (PA or 1,2-diacyl-sn-glycerol 3-phosphate) by esterifying an acyl-group to the sn-2 position of the glycerol backbone. PA is then transferred to the inner mitochondrial membrane to continue cardiolipin synthesis. Fourth, magnesium-dependent phosphatidate cytidylyltransferase catalyzes the conversion of PA into CDP-diacylglycerol. Fifth, CDP-diacylglycerol--glycerol-3-phosphate 3-phosphatidyltransferase synthesizes phosphatidylglycerophosphate (PGP). Sixth, phosphatidylglycerophosphatase and protein-tyrosine phosphatase dephosphorylates PGP to form phosphatidylglycerol (PG). Last, cardiolipin synthase catalyzes the synthesis of cardiolipin by transferring a phosphatidyl group from a second CDP-diacylglycerol to PG. It requires a divalent metal cation cofactor. Newly synthesized cardiolipins undergo remodeling, a process carried out by the enzyme tafazzin. A mutated tafazzin gene disrupts this post-synthetic remodeling and causes Barth syndrome (BTHS), an X-linked human disease (PMID: 16973164). BTHS patients seem to lack acyl specificity and consequently, many potential cardiolipin species can exist (PMID: 16226238).

Proteins
Phosphatidate cytidylyltransferase 2 (CDS2, O95674); Cardiolipin synthase (CRLS1, Q9UJA2); CDP-diacylglycerol--glycerol-3-phosphate 3-phosphatidyltransferase, mitochondrial (PGS1, Q32NB8); Glycerol-3-phosphate acyltransferase 1, mitochondrial (GPAM, Q9HCL2); Glycerol-3-phosphate dehydrogenase [NAD(+)], cytoplasmic (GPD1, P21695); Phosphatidylglycerophosphatase and protein-tyrosine phosphatase 1 (PTPMT1, Q8WUK0); 1-acyl-sn-glycerol-3-phosphate acyltransferase epsilon (AGPAT5, Q9NUQ2)

Metabolites
CDP-DG(a-13:0/i-22:0); CDP-DG(i-12:0/i-24:0); CL(i-12:0/i-24:0/a-13:0/i-22:0); Coenzyme A; Cytidine monophosphate; Cytidine triphosphate; Dihydroxyacetone phosphate; Glycerol 3-phosphate; Hydrogen Ion; Isododecanoyl-CoA; Isotetracosanoyl-CoA; LPA(i-12:0/0:0); NAD; NADH; PA(i-12:0/i-24:0); PG(i-12:0/i-24:0); PGP(i-12:0/i-24:0); Phosphate; Pyrophosphate; Water

Reactions and transport
1. NADH + Dihydroxyacetone phosphate + Hydrogen Ion => NAD + Glycerol 3-phosphate; enzyme: Glycerol-3-phosphate dehydrogenase [NAD(+)], cytoplasmic (GPD1)
2. Isododecanoyl-CoA + Glycerol 3-phosphate => Coenzyme A + LPA(i-12:0/0:0); enzyme: Glycerol-3-phosphate acyltransferase 1, mitochondrial (GPAM)
3. LPA(i-12:0/0:0) + Isotetracosanoyl-CoA => Coenzyme A + PA(i-12:0/i-24:0); enzyme: 1-acyl-sn-glycerol-3-phosphate acyltransferase epsilon (AGPAT5)
4. PA(i-12:0/i-24:0) + Cytidine triphosphate => CDP-DG(i-12:0/i-24:0) + Pyrophosphate; enzyme: Phosphatidate cytidylyltransferase 2 (CDS2); EC 2.7.7.41
5. CDP-DG(i-12:0/i-24:0) + Glycerol 3-phosphate => Cytidine monophosphate + PGP(i-12:0/i-24:0); enzyme: CDP-diacylglycerol--glycerol-3-phosphate 3-phosphatidyltransferase, mitochondrial (PGS1); EC 2.7.8.5
6. Water + PGP(i-12:0/i-24:0) => PG(i-12:0/i-24:0) + Phosphate; enzyme: Phosphatidylglycerophosphatase and protein-tyrosine phosphatase 1 (PTPMT1)
7. PG(i-12:0/i-24:0) + CDP-DG(a-13:0/i-22:0) => Cytidine monophosphate + CL(i-12:0/i-24:0/a-13:0/i-22:0); enzyme: Cardiolipin synthase (CRLS1)

Linked pathways
Glycolysis via Dihydroxyacetone phosphate

References
PMID 16678169, PMID 21173190, PMID 22409430, PMID 18238778, PMID 16460752, PMID 24549054, PMID 7772607, PMID 14702039, PMID 17974005